Path2Models BMID000000141640: Amino sugar and nucleotide sugar metabolism
Organism: Serratia symbiotica str. 'Cinara cedri'
15 reactions and 12 genes.
The model assigns no subsystems; reactions are grouped by the KEGG pathway of their KEGG reaction, so a group may be only a fragment of its pathway. Arrows are two-way because the pipeline did not curate directions.

1. UTP:alpha-D-glucose-1-phosphate uridylyltransferase (MNXR37123_i), EC 2.7.7.9
   H(+) + diphosphate(3-) + UDP-D-glucose(2-) <=> H(+) + UTP (3-) + alpha-D-glucose 1-phosphate(2-)  (intracellular)
   Genes: SCc_334
   KEGG R00289

2. alpha-D-Glucose 1-phosphate 1,6-phosphomutase (MNXR34277_i), EC 5.4.2.10, 5.4.2.2, 5.4.2.5, 5.4.2.6, 5.4.2.8
   alpha-D-glucose 6-phosphate(2-) <=> alpha-D-glucose 1-phosphate(2-)  (intracellular)
   Genes: SCc_253
   KEGG R00959

3. UTP:N-acetyl-alpha-D-glucosamine-1-phosphate uridylyltransferase (MNXR5200_i), EC 2.7.7.23
   H(+) + diphosphate(3-) + UDP-N-acetyl-alpha-D-glucosamine(2-) <=> H(+) + UTP (3-) + N-acetyl-alpha-D-glucosamine 1-phosphate(2-)  (intracellular)
   Genes: SCc_009
   KEGG R00416

4. Acetyl-CoA:D-glucosamine-1-phosphate N-acetyltransferase (MNXR2417_i), EC 2.3.1.157
   H(+) + CoA + N-acetyl-alpha-D-glucosamine 1-phosphate(2-) <=> acetyl-CoA(4-) + alpha-D-glucosamine 1-phosphate(1-)  (intracellular)
   Genes: SCc_009
   KEGG R05332

5. D-Glucosamine 1-phosphate 1,6-phosphomutase (MNXR4183_i), EC 5.4.2.10, 5.4.2.2
   alpha-D-glucosamine 1-phosphate(1-) <=> 2-ammonio-2-deoxy-D-glucopyranose 6-phosphate(1-)  (intracellular)
   Genes: SCc_060
   KEGG R02060

6. L-glutamine:D-fructose-6-phosphate isomerase (deaminating) (MNXR37162_i), EC 2.6.1.16
   L-glutamine zwitterion + beta-D-fructofuranose 6-phosphate(2-) <=> 2-ammonio-2-deoxy-D-glucopyranose 6-phosphate(1-) + L-glutamate  (intracellular)
   Genes: SCc_010
   KEGG R00768

7. D-glucosamine-6-phosphate aminohydrolase (ketol isomerizing) (MNXR37125_i), EC 3.5.99.6
   H2O + 2-ammonio-2-deoxy-D-glucopyranose 6-phosphate(1-) <=> NH4(+) + beta-D-fructofuranose 6-phosphate(2-)  (intracellular)
   Genes: SCc_010
   KEGG R00765

8. alpha-D-Glucose 6-phosphate ketol-isomerase (MNXR35757_i), EC 5.3.1.9
   beta-D-fructofuranose 6-phosphate(2-) <=> alpha-D-glucose 6-phosphate(2-)  (intracellular)
   Genes: SCc_014
   KEGG R02740

9. Protein-N(pai)-phosphohistidine:sugar N(pai)-phosphotransferase (MNXR15133_i), EC 2.7.1.69
   2 H(+) + alpha-D-glucose 6-phosphate(2-) + Protein histidine <=> D-glucopyranose + Protein N(pi)-phospho-L-histidine  (intracellular)
   Genes: SCc_442
   KEGG R02738

10. Protein-N(pai)-phosphohistidine:sugar N(pai)-phosphotransferase (MNXR15961_i), EC 2.7.1.69
   2 H(+) + N-acetyl-D-glucosamine 6-phosphate + Protein histidine <=> N-acetyl-D-glucosamine + Protein N(pi)-phospho-L-histidine  (intracellular)
   Genes: SCc_268
   KEGG R05199

11. UDP-glucuronate 4-epimerase (MNXR5459_i), EC 5.1.3.6
   UDP-alpha-D-galacturonate <=> UDP-alpha-D-glucuronate(3-)  (intracellular)
   Genes: SCc_336
   KEGG R01385

12. UDP-glucose:NAD+ 6-oxidoreductase (MNXR24865_i), EC 1.1.1.22
   H2O + UDP-D-glucose(2-) + 2 NAD(+) <=> 3 H(+) + 2 NADH(2-) + UDP-alpha-D-glucuronate(3-)  (intracellular)
   Genes: SCc_335
   KEGG R00286

13. UDP-N-acetylmuramate:NADP+ oxidoreductase (MNXR56251_i), EC 1.1.1.158
   H(+) + NADH(2-) + UDP-N-acetyl-3-O-(1-carboxylatovinyl)-alpha-D-glucosamine <=> UDP-N-acetyl-alpha-D-muramate + NAD(+)  (intracellular)
   Genes: SCc_736
   KEGG R03191

14. UDP-N-acetylmuramate:NADP+ oxidoreductase (MNXR55988_i), EC 1.1.1.158
   H(+) + UDP-N-acetyl-3-O-(1-carboxylatovinyl)-alpha-D-glucosamine + NADPH <=> NADP(+) + UDP-N-acetyl-alpha-D-muramate  (intracellular)
   Genes: SCc_736
   KEGG R03192

15. Phosphoenolpyruvate:UDP-N-acetyl-D-glucosamine 1-carboxyvinyl-transferase (MNXR55980_i), EC 2.5.1.7
   UDP-N-acetyl-alpha-D-glucosamine(2-) + phosphoenolpyruvate <=> UDP-N-acetyl-3-O-(1-carboxylatovinyl)-alpha-D-glucosamine + phosphate  (intracellular)
   Genes: SCc_603
   KEGG R00660

Genes: SCc_442, SCc_014, SCc_253, SCc_334, SCc_335, SCc_010, SCc_336, SCc_009, SCc_060, SCc_603, SCc_736, SCc_268